One subsystem of EMBL GEMs Streptococcus equinus AG46, a genome-scale metabolic model of Streptococcus equinus AG46: 18 reactions and 21 genes.
The model file names no subsystems; reactions are grouped by the subsystem or pathway that their identifiers have in BiGG, VMH, KEGG or MetaCyc, so a group may be only a fragment of its pathway.

- Ethanol + NADP+ ⇌ Acetaldehyde + H+ + NADPH in the cytosol. Alcohol dehydrogenase (ethanol, NADP) (EC 1.1.1.1, 1.1.1.184, 1.1.1.2), encoded by WP_045798466.1.
- D-Glycerate 2-phosphate ⇌ H2O + Phosphoenolpyruvate in the cytosol. Enolase (EC 4.2.1.11), encoded by eno [WP_004232506_1].
- ADP + H+ + Phosphoenolpyruvate → ATP + Pyruvate in the cytosol. Pyruvate kinase (EC 2.7.1.40), encoded by pyk [WP_021142185_1].
- L-Lactate + NAD+ ⇌ H+ + NADH + Pyruvate in the cytosol. L-lactate dehydrogenase (EC 1.1.1.27), encoded by WP_021142538.1 or ACN0NP_RS00050 [WP_024344063_1].
- D-Glycerate 2-phosphate ⇌ 3-Phospho-D-glycerate in the cytosol. Phosphoglycerate mutase (EC 5.4.2.12), encoded by WP_033153073.1 or WP_045797987.1 or WP_045798046.1 or WP_045798130.1 or WP_045798233.1.
- 3-Phospho-D-glycerate + ATP ⇌ 3-Phospho-D-glyceroyl phosphate + ADP in the cytosol. Phosphoglycerate kinase (EC 2.7.2.3), encoded by WP_024343529.1.
- Glyceraldehyde 3-phosphate + NAD+ + Phosphate ⇌ 3-Phospho-D-glyceroyl phosphate + H+ + NADH in the cytosol. Glyceraldehyde-3-phosphate dehydrogenase (EC 1.2.1.59), encoded by WP_039691401.1.
- D-Fructose 1,6-bisphosphate ⇌ Dihydroxyacetone phosphate + Glyceraldehyde 3-phosphate in the cytosol. Fructose-bisphosphate aldolase (EC 4.1.2.13), encoded by ACN0NP_RS06385 [WP_024344752_1].
- Dihydroxyacetone phosphate ⇌ Glyceraldehyde 3-phosphate in the cytosol. Triose-phosphate isomerase (EC 5.3.1.1), encoded by tpiA [WP_009854602_1].
- D-Glucose 6-phosphate + H2O → D-Glucose + Phosphate in the cytosol. Glucose-6-phosphate phosphatase (EC 3.1.3.9), encoded by WP_021142388.1.
- ATP + D-Glucose → ADP + D-Glucose 6-phosphate + H+ in the cytosol. Hexokinase (D-glucose:ATP) (EC 2.7.1.2), encoded by ACN0NP_RS07400 [WP_021141850_1] or WP_045798514.1.
- D-Glucose 6-phosphate ⇌ D-Fructose 6-phosphate in the cytosol. Glucose-6-phosphate isomerase (EC 5.3.1.9), encoded by ACN0NP_RS04080 [WP_021143244_1].
- ATP + D-Fructose 6-phosphate → ADP + D-Fructose 1,6-bisphosphate + H+ in the cytosol. Phosphofructokinase (EC 2.7.1.11), encoded by WP_039690839.1.
- Glycogen → Branching glycogen in the cytosol. 1,4-alpha-glucan branching enzyme (glycogen -> bglycogen) (EC 2.4.1.18), no gene assigned.
- Branching glycogen + Phosphate → D-Glucose 1-phosphate in the cytosol. Glycogen phosphorylase (EC 2.4.1.1), encoded by WP_039698093.1.
- ATP + D-Glucose 1-phosphate + H+ → ADPglucose + Diphosphate in the cytosol. Glucose-1-phosphate adenylyltransferase (EC 2.7.7.27), encoded by WP_045798411.1.
- ADPglucose → ADP + Glycogen + H+ in the cytosol. Glycogen synthase (ADPGlc) (EC 2.4.1.21), no gene assigned.
- Glycogen + Phosphate → D-Glucose 1-phosphate in the cytosol. Glycogen phosphorylase, encoded by WP_039698093.1.

Subsystem: Glycolysis / Gluconeogenesis